Biosynthesis of secondary metabolites - Okeanomitos corallinicola (part 2 of 2)
KEGG pathway ocf01110
Organism: Okeanomitos corallinicola (Prokaryotes > Bacteria > Cyanobacteriota > Okeanomitos)
Genes are placed on KEGG's reference pathway by orthology. The organism may not use every step.
Only part of this genome's gene assignments is listed here.

[Further reactions]
- Glycine <=> L-Serine. 5,10-Methylenetetrahydrofolate + Glycine + H2O <=> Tetrahydrofolate + L-Serine (R00945, EC 2.1.2.1). Catalysed by glycine hydroxymethyltransferase: glyA (WJM97_17495).
- Glycine <=> Ammonia. Glycine + Tetrahydrofolate + NAD+ <=> 5,10-Methylenetetrahydrofolate + Ammonia + CO2 + NADH + H+ (R01221, EC 1.4.1.27). Catalysed by glycine cleavage system P protein (glycine dehydrogenase): gcvP (WJM97_16275); dihydrolipoyl dehydrogenase: lpdA (WJM97_18690); glycine cleavage system T protein (aminomethyltransferase): gcvT (WJM97_16285); glycine cleavage system H protein: gcvH (WJM97_16280).
- GTP <=> 2,5-Diamino-6-(5-phospho-D-ribosylamino)pyrimidin-4(3H)-one. GTP + 4 H2O <=> Formate + 2,5-Diamino-6-(5-phospho-D-ribosylamino)pyrimidin-4(3H)-one + 2 Orthophosphate (R00425, EC 3.5.4.25). Catalysed by 3,4-dihydroxy 2-butanone 4-phosphate synthase / GTP cyclohydrolase II: ribBA (WJM97_19975).
- 2,5-Diamino-6-(5-phospho-D-ribosylamino)pyrimidin-4(3H)-one <=> 5-Amino-6-(5'-phosphoribosylamino)uracil. 2,5-Diamino-6-(5-phospho-D-ribosylamino)pyrimidin-4(3H)-one + H2O <=> 5-Amino-6-(5'-phosphoribosylamino)uracil + Ammonia (R03459, EC 3.5.4.26). Catalysed by diaminohydroxyphosphoribosylaminopyrimidine deaminase / 5-amino-6-(5-phosphoribosylamino)uracil reductase: ribD (WJM97_03850).
- 5-Amino-6-(5'-phosphoribosylamino)uracil <=> 5-Amino-6-(5'-phospho-D-ribitylamino)uracil. 5-Amino-6-(5'-phospho-D-ribitylamino)uracil + NADP+ <=> 5-Amino-6-(5'-phosphoribosylamino)uracil + NADPH + H+ (R03458, EC 1.1.1.193). Catalysed by diaminohydroxyphosphoribosylaminopyrimidine deaminase / 5-amino-6-(5-phosphoribosylamino)uracil reductase: ribD.
- D-Ribulose 5-phosphate <=> L-3,4-Dihydroxybutan-2-one 4-phosphate. D-Ribulose 5-phosphate <=> L-3,4-Dihydroxybutan-2-one 4-phosphate + Formate (R07281, EC 4.1.99.12). Catalysed by 3,4-dihydroxy 2-butanone 4-phosphate synthase / GTP cyclohydrolase II: ribBA.
- 5-Amino-6-(1-D-ribitylamino)uracil + L-3,4-Dihydroxybutan-2-one 4-phosphate <=> 6,7-Dimethyl-8-(D-ribityl)lumazine. 5-Amino-6-(1-D-ribitylamino)uracil + L-3,4-Dihydroxybutan-2-one 4-phosphate <=> 6,7-Dimethyl-8-(D-ribityl)lumazine + 2 H2O + Orthophosphate (R04457, EC 2.5.1.78). Catalysed by 6,7-dimethyl-8-ribityllumazine synthase: ribH (WJM97_21080).
- Uroporphyrinogen III <=> Precorrin 2. 2 S-Adenosyl-L-methionine + Uroporphyrinogen III <=> 2 S-Adenosyl-L-homocysteine + Precorrin 2 (R03194, EC 2.1.1.107). Catalysed by uroporphyrin-III C-methyltransferase: cobA (WJM97_14310).
- Anthraniloyl-CoA <=> 2-Methylquinolin-4-ol. Anthraniloyl-CoA + 2 Malonyl-CoA <=> 2-Methylquinolin-4-ol + 3 CO2 + 3 CoA (R12049, EC 2.3.1.-). Catalysed by acyl carrier protein: acpP (WJM97_03660).
- Indoleglycerol phosphate <=> Indole. Indoleglycerol phosphate <=> Indole + D-Glyceraldehyde 3-phosphate (R02340, EC 4.2.1.20). Catalysed by tryptophan synthase alpha chain: trpA.
- L-Methionine <=> S-Adenosyl-L-methionine. Orthophosphate + Diphosphate + S-Adenosyl-L-methionine <=> ATP + L-Methionine + H2O (R00177, EC 2.5.1.6). Catalysed by S-adenosylmethionine synthetase: metK (WJM97_19275).
- Citrate <=> cis-Aconitate. Citrate <=> cis-Aconitate + H2O (R01325, EC 4.2.1.3). Catalysed by aconitate hydratase 2 / 2-methylisocitrate dehydratase: acnB (WJM97_06440).
- cis-Aconitate <=> Isocitrate. Isocitrate <=> cis-Aconitate + H2O (R01900, EC 4.2.1.3). Catalysed by aconitate hydratase 2 / 2-methylisocitrate dehydratase: acnB.
- (S)-Malate <=> Oxaloacetate. (S)-Malate + NAD+ <=> Oxaloacetate + NADH + H+ (R00342, EC 1.1.1.37). Catalysed by malate dehydrogenase: mdh (WJM97_01180).
- L-Serine <=> O-Acetyl-L-serine. L-Serine + Acetyl-CoA <=> O-Acetyl-L-serine + CoA (R00586, EC 2.3.1.30). Catalysed by serine O-acetyltransferase: cysE (WJM97_02385), cysE (WJM97_21785).
- L-Homoserine <=> O-Phospho-L-homoserine. ATP + L-Homoserine <=> ADP + O-Phospho-L-homoserine (R01771, EC 2.7.1.39). Catalysed by homoserine kinase: thrB (WJM97_13710).
- O-Phospho-L-homoserine <=> L-Threonine. O-Phospho-L-homoserine + H2O <=> L-Threonine + Orthophosphate (R01466, EC 4.2.3.1). Catalysed by threonine synthase: thrC (WJM97_08780), thrC (WJM97_22425).
- L-Arogenate <=> L-Tyrosine. L-Arogenate + NADP+ <=> L-Tyrosine + CO2 + NADPH + H+ (R00733, EC 1.3.1.78). Catalysed by arogenate dehydrogenase (NADP+): WJM97_05205.
- L-Arogenate <=> L-Phenylalanine. L-Arogenate <=> L-Phenylalanine + H2O + CO2 (R00691, EC 4.2.1.51). Catalysed by prephenate dehydratase: pheA.
- L-Histidine => Hercynine. L-Histidine + 3 S-Adenosyl-L-methionine + H+ <=> Hercynine + 3 S-Adenosyl-L-homocysteine (R01169, EC 2.1.1.44). Catalysed by L-histidine Nalpha-methyltransferase: WJM97_20435.
- Acyl-carrier protein + Malonyl-CoA <=> Malonyl-[acyl-carrier protein]. Malonyl-CoA + Acyl-carrier protein <=> CoA + Malonyl-[acyl-carrier protein] (R01626, EC 2.3.1.39). Catalysed by [acyl-carrier-protein] S-malonyltransferase: fabD (WJM97_06840).
- Acetyl-CoA <=> Malonyl-CoA. ATP + Acetyl-CoA + HCO3- <=> ADP + Orthophosphate + Malonyl-CoA (R00742, EC 6.4.1.2). Catalysed by acetyl-CoA carboxylase, biotin carboxylase subunit: accC (WJM97_01435); acetyl-CoA carboxylase carboxyl transferase subunit beta: accD (WJM97_12165); acetyl-CoA carboxylase biotin carboxyl carrier protein: accB (WJM97_05755).
- Acetate <=> Acetyl-CoA. ATP + Acetate + CoA <=> AMP + Diphosphate + Acetyl-CoA (R00235, EC 6.2.1.1). Catalysed by acetyl-CoA synthetase: acs (WJM97_18045).
- Malonyl-CoA <=> Dodecanoyl-[acyl-carrier protein]. Malonyl-CoA + Acetyl-CoA <=> Dodecanoyl-[acyl-carrier protein] (R11671). Catalysed by 3-oxoacyl-[acyl-carrier protein] reductase: fabG (WJM97_16375); enoyl-[acyl-carrier protein] reductase I: fabI (WJM97_11845); [acyl-carrier-protein] S-malonyltransferase: fabD.
- Phosphoenolpyruvate + Glycerone <=> Pyruvate + Glycerone phosphate (R01012, EC 2.7.1.121). Catalysed by phosphoenolpyruvate---glycerone phosphotransferase subunit DhaK: dhaK (WJM97_21645).
- Pyruvate <=> Phosphoenolpyruvate. ATP + Pyruvate + H2O <=> AMP + Phosphoenolpyruvate + Orthophosphate (R00199, EC 2.7.9.2). Catalysed by pyruvate, water dikinase: ppsA (WJM97_05465), WJM97_13940.
- Pyruvate <=> Phosphoenolpyruvate. ATP + Pyruvate <=> ADP + Phosphoenolpyruvate (R00200, EC 2.7.1.40). Catalysed by pyruvate kinase: pyk (WJM97_04345), pyk (WJM97_16740).
- Pyruvate <=> Acetyl-CoA. Pyruvate + CoA + NAD+ <=> Acetyl-CoA + CO2 + NADH + H+ (R00209, EC 1.2.1.104). Catalysed by pyruvate dehydrogenase E1 component subunit alpha: pdhA (WJM97_18570); dihydrolipoyl dehydrogenase: lpdA.
- Pyruvate <=> Acetyl-CoA. 2 Reduced ferredoxin + Acetyl-CoA + CO2 + 2 H+ <=> 2 Oxidized ferredoxin + Pyruvate + CoA (R01196, EC 1.2.7.1). Catalysed by pyruvate-ferredoxin/flavodoxin oxidoreductase: nifJ (WJM97_18505).
- Geranylgeranyl diphosphate <=> Phytyl diphosphate. Geranylgeranyl diphosphate + 3 H+ + 3 NADPH <=> Phytyl diphosphate + 3 NADP+ (R02063, EC 1.3.1.83). Catalysed by geranylgeranyl diphosphate/geranylgeranyl-bacteriochlorophyllide a reductase: chlP (WJM97_12040).
- Geranylgeranyl diphosphate <=> all-trans-Nonaprenyl diphosphate. Geranylgeranyl diphosphate + 5 Isopentenyl diphosphate <=> all-trans-Nonaprenyl diphosphate + 5 Diphosphate (R09251, EC 2.5.1.85). Catalysed by all-trans-nonaprenyl-diphosphate synthase: sds (WJM97_03785).
- Dimethylallyl diphosphate <=> tRNA containing 6-isopentenyladenosine. Dimethylallyl diphosphate + tRNA adenine <=> Diphosphate + tRNA containing 6-isopentenyladenosine (R01122, EC 2.5.1.75). Catalysed by tRNA dimethylallyltransferase: miaA (WJM97_21385).
- 2-Oxoglutarate <=> Succinyl-CoA. 2-Oxoglutarate + CoA + NAD+ <=> Succinyl-CoA + CO2 + NADH + H+ (R08549, EC 1.2.1.105). Catalysed by dihydrolipoyl dehydrogenase: lpdA.
- L-Glutamate <=> L-Glutamyl 5-phosphate. ATP + L-Glutamate <=> ADP + L-Glutamyl 5-phosphate (R00239, EC 2.7.2.11). Catalysed by glutamate 5-kinase: proB (WJM97_16890).
- L-Glutamate <=> N-Acetyl-L-glutamate. Acetyl-CoA + L-Glutamate <=> CoA + N-Acetyl-L-glutamate (R00259, EC 2.3.1.1). Catalysed by glutamate N-acetyltransferase / amino-acid N-acetyltransferase: argJ (WJM97_07635).
- N-Acetyl-L-glutamate <=> N-Acetyl-L-glutamate 5-phosphate. ATP + N-Acetyl-L-glutamate <=> ADP + N-Acetyl-L-glutamate 5-phosphate (R02649, EC 2.7.2.8). Catalysed by acetylglutamate kinase: argB (WJM97_22635).
- Uroporphyrinogen I <=> Coproporphyrinogen I. Uroporphyrinogen I <=> Coproporphyrinogen I + 4 CO2 (R04972, EC 4.1.1.37). Catalysed by uroporphyrinogen decarboxylase: hemE.
- Protoporphyrin <=> Magnesium protoporphyrin. ATP + Protoporphyrin + Magnesium cation + H2O <=> ADP + Orthophosphate + Magnesium protoporphyrin + 2 H+ (R03877, EC 6.6.1.1). Catalysed by magnesium chelatase subunit H: bchH (WJM97_16950); magnesium chelatase subunit D: bchD (WJM97_13360); magnesium chelatase subunit I: bchI (WJM97_07035).
- Magnesium protoporphyrin <=> Magnesium protoporphyrin monomethyl ester. S-Adenosyl-L-methionine + Magnesium protoporphyrin <=> S-Adenosyl-L-homocysteine + Magnesium protoporphyrin monomethyl ester (R04237, EC 2.1.1.11). Catalysed by magnesium-protoporphyrin O-methyltransferase: bchM (WJM97_20405).
- Magnesium protoporphyrin monomethyl ester <=> 13(1)-Hydroxy-magnesium-protoporphyrin IX 13-monomethyl ester. Magnesium protoporphyrin monomethyl ester + NADPH + H+ + Oxygen <=> 13(1)-Hydroxy-magnesium-protoporphyrin IX 13-monomethyl ester + NADP+ + H2O (R06265, EC 1.14.13.81). Catalysed by magnesium-protoporphyrin IX monomethyl ester (oxidative) cyclase: acsF (WJM97_05805), acsF (WJM97_08810).
- 13(1)-Hydroxy-magnesium-protoporphyrin IX 13-monomethyl ester <=> 13(1)-Oxo-magnesium-protoporphyrin IX 13-monomethyl ester. 13(1)-Hydroxy-magnesium-protoporphyrin IX 13-monomethyl ester + NADPH + H+ + Oxygen <=> 13(1)-Oxo-magnesium-protoporphyrin IX 13-monomethyl ester + NADP+ + 2 H2O (R06266, EC 1.14.13.81). Catalysed by magnesium-protoporphyrin IX monomethyl ester (oxidative) cyclase: acsF.
- 13(1)-Oxo-magnesium-protoporphyrin IX 13-monomethyl ester <=> Divinylprotochlorophyllide. 13(1)-Oxo-magnesium-protoporphyrin IX 13-monomethyl ester + NADPH + H+ + Oxygen <=> Divinylprotochlorophyllide + NADP+ + 2 H2O (R06267, EC 1.14.13.81). Catalysed by magnesium-protoporphyrin IX monomethyl ester (oxidative) cyclase: acsF.
- 3-Phospho-D-glycerate <=> 3-Phospho-D-glyceroyl phosphate. ATP + 3-Phospho-D-glycerate <=> ADP + 3-Phospho-D-glyceroyl phosphate (R01512, EC 2.7.2.3). Catalysed by phosphoglycerate kinase: WJM97_14955.
- 3-Phospho-D-glycerate <=> 3-Phosphonooxypyruvate. 3-Phospho-D-glycerate + NAD+ <=> 3-Phosphonooxypyruvate + NADH + H+ (R01513, EC 1.1.1.95). Catalysed by D-3-phosphoglycerate dehydrogenase / 2-oxoglutarate reductase: serA (WJM97_05730).
- L-Serine <=> Pyruvate. L-Serine <=> Pyruvate + Ammonia (R00220, EC 4.3.1.19). Catalysed by threonine dehydratase: ilvA (WJM97_18430).
- L-Homocysteine <=> L-Methionine. 5-Methyltetrahydrofolate + L-Homocysteine <=> Tetrahydrofolate + L-Methionine (R00946, EC 2.1.1.13). Catalysed by 5-methyltetrahydrofolate--homocysteine methyltransferase: metH (WJM97_19990).
- 2-(2'-Methylthio)ethylmalic acid <=> 3-(2'-Methylthio)ethylmalic acid (R08620, EC 4.2.1.170). Catalysed by 3-isopropylmalate/(R)-2-methylmalate dehydratase large subunit: leuC.
- 2-Phospho-D-glycerate <=> Phosphoenolpyruvate. 2-Phospho-D-glycerate <=> Phosphoenolpyruvate + H2O (R00658, EC 4.2.1.11). Catalysed by enolase 1/2/3: eno (WJM97_19950).
- 2-Phospho-D-glycerate <=> 3-Phospho-D-glycerate (R01518, EC 5.4.2.12). Catalysed by 2,3-bisphosphoglycerate-independent phosphoglycerate mutase: gpmI (WJM97_22545).
- Ammonia <=> L-Glutamine. L-Glutamine + H2O <=> L-Glutamate + Ammonia (R00256, EC 3.5.1.2, 6.3.5.5). Catalysed by carbamoyl-phosphate synthase large subunit: carB; carbamoyl-phosphate synthase small subunit: carA; phosphoribosylformylglycinamidine synthase subunit PurQ / glutaminase: purQ (WJM97_13680).
- L-Proline <=> (S)-1-Pyrroline-5-carboxylate. L-Proline + NAD+ <=> (S)-1-Pyrroline-5-carboxylate + NADH + H+ (R01248, EC 1.5.1.2). Catalysed by pyrroline-5-carboxylate reductase: proC (WJM97_20825).
- L-Proline <=> (S)-1-Pyrroline-5-carboxylate. L-Proline + NADP+ <=> (S)-1-Pyrroline-5-carboxylate + NADPH + H+ (R01251, EC 1.5.1.2). Catalysed by pyrroline-5-carboxylate reductase: proC.
- L-Proline <=> (S)-1-Pyrroline-5-carboxylate. L-Proline + Quinone <=> (S)-1-Pyrroline-5-carboxylate + Hydroquinone (R01253, EC 1.5.5.2). Catalysed by RHH-type transcriptional regulator, proline utilization regulon repressor / proline dehydrogenase / delta 1-pyrroline-5-carboxylate dehydrogenase: pruA (WJM97_17780).
- Links Triacylglycerol and 1,2-Diacyl-sn-glycerol. Triacylglycerol + H2O <=> 1,2-Diacyl-sn-glycerol + Fatty acid (R02250, EC 3.1.1.3). Catalysed by triacylglycerol lipase: WJM97_14705.
- ADP <=> ATP. ATP + NDP <=> ADP + Nucleoside triphosphate (R00331, EC 2.7.4.6). Catalysed by nucleoside-diphosphate kinase: ndk (WJM97_18675).
- N-Acetyl-L-glutamate 5-semialdehyde <=> N-Acetyl-L-glutamate 5-phosphate. N-Acetyl-L-glutamate 5-semialdehyde + Orthophosphate + NADP+ <=> N-Acetyl-L-glutamate 5-phosphate + NADPH + H+ (R03443, EC 1.2.1.38). Catalysed by N-acetyl-gamma-glutamyl-phosphate reductase: argC (WJM97_19955).
- sn-Glycerol 3-phosphate <=> 1-Acyl-sn-glycerol 3-phosphate. Acyl phosphate + sn-Glycerol 3-phosphate <=> 1-Acyl-sn-glycerol 3-phosphate + Orthophosphate (R12241, EC 2.3.1.275). Catalysed by acyl phosphate:glycerol-3-phosphate acyltransferase: plsY (WJM97_16945).
- D-Ribulose 5-phosphate <=> D-Xylulose 5-phosphate (R01529, EC 5.1.3.1). Catalysed by ribulose-phosphate 3-epimerase: rpe (WJM97_08220).
- D-Fructose 1,6-bisphosphate <=> Glycerone phosphate + D-Glyceraldehyde 3-phosphate (R01068, EC 4.1.2.13). Catalysed by fructose-bisphosphate aldolase, class II: fba (WJM97_17785).
- D-Glyceraldehyde 3-phosphate <=> Glycerone phosphate (R01015, EC 5.3.1.1). Catalysed by triosephosphate isomerase (TIM): tpiA (WJM97_11785).
- D-Glyceraldehyde 3-phosphate <=> 3-Phospho-D-glyceroyl phosphate. D-Glyceraldehyde 3-phosphate + Orthophosphate + NAD+ <=> 3-Phospho-D-glyceroyl phosphate + NADH + H+ (R01061, EC 1.2.1.12). Catalysed by glyceraldehyde 3-phosphate dehydrogenase (phosphorylating): gap (WJM97_16735).
- D-Glyceraldehyde 3-phosphate + D-Fructose 6-phosphate <=> D-Erythrose 4-phosphate + D-Xylulose 5-phosphate. D-Fructose 6-phosphate + D-Glyceraldehyde 3-phosphate <=> D-Erythrose 4-phosphate + D-Xylulose 5-phosphate (R01067, EC 2.2.1.1). Catalysed by transketolase: tkt (WJM97_03670).
- D-Glyceraldehyde 3-phosphate + Sedoheptulose 7-phosphate <=> D-Xylulose 5-phosphate + D-Ribose 5-phosphate. Sedoheptulose 7-phosphate + D-Glyceraldehyde 3-phosphate <=> D-Ribose 5-phosphate + D-Xylulose 5-phosphate (R01641, EC 2.2.1.1). Catalysed by transketolase: tkt.
- D-Ribose 5-phosphate <=> D-Ribulose 5-phosphate (R01056, EC 5.3.1.6). Catalysed by ribose 5-phosphate isomerase A: rpiA (WJM97_11765).
- D-Fructose 6-phosphate <=> D-Fructose 1,6-bisphosphate. D-Fructose 1,6-bisphosphate + H2O <=> D-Fructose 6-phosphate + Orthophosphate (R00762, EC 3.1.3.11). Catalysed by fructose-1,6-bisphosphatase I: fbp (WJM97_05945); fructose-1,6-bisphosphatase II / sedoheptulose-1,7-bisphosphatase: glpX (WJM97_11385).
- 2-Oxoadipate <=> Glutaryl-CoA. 2-Oxoadipate + CoA + NAD+ <=> Glutaryl-CoA + CO2 + NADH + H+ (R01933, EC 1.2.1.-). Catalysed by dihydrolipoyl dehydrogenase: lpdA.
- Indole <=> L-Tryptophan. L-Serine + Indole <=> L-Tryptophan + H2O (R00674, EC 4.2.1.20). Catalysed by tryptophan synthase alpha chain: trpA.
- L-Arginine <=> Agmatine. L-Arginine <=> Agmatine + CO2 (R00566, EC 4.1.1.19). Catalysed by arginine decarboxylase: speA (WJM97_18670).
- N1-[(S)-3-amino-3-carboxypropyl]agmatine <=> N1-(3-Aminopropyl)agmatine. N1-[(S)-3-amino-3-carboxypropyl]agmatine <=> N1-(3-Aminopropyl)agmatine + CO2 (R13284, EC 4.1.1.127). Catalysed by carboxyaminopropylagmatine decarboxylase: nspC (WJM97_11425).
- Isocitrate <=> Oxalosuccinate. Isocitrate + NADP+ <=> Oxalosuccinate + NADPH + H+ (R01899, EC 1.1.1.42). Catalysed by isocitrate dehydrogenase: WJM97_15105.
- Oxalosuccinate <=> 2-Oxoglutarate. Oxalosuccinate <=> 2-Oxoglutarate + CO2 (R00268, EC 1.1.1.42). Catalysed by isocitrate dehydrogenase: WJM97_15105.
- beta-D-Glucose 6-phosphate <=> D-Glucono-1,5-lactone 6-phosphate. beta-D-Glucose 6-phosphate + NADP+ <=> D-Glucono-1,5-lactone 6-phosphate + NADPH + H+ (R02736, EC 1.1.1.363, 1.1.1.49). Catalysed by glucose-6-phosphate 1-dehydrogenase: zwf (WJM97_05950).
- D-Glucono-1,5-lactone 6-phosphate <=> 6-Phospho-D-gluconate. D-Glucono-1,5-lactone 6-phosphate + H2O <=> 6-Phospho-D-gluconate (R02035, EC 3.1.1.31). Catalysed by 6-phosphogluconolactonase: pgl (WJM97_18805).
- 6-Phospho-D-gluconate <=> D-Ribulose 5-phosphate. 6-Phospho-D-gluconate + NADP+ <=> D-Ribulose 5-phosphate + CO2 + NADPH + H+ (R01528, EC 1.1.1.44). Catalysed by 6-phosphogluconate dehydrogenase: gndA (WJM97_06500).
- 6-Phospho-D-gluconate <=> D-Ribulose 5-phosphate. 6-Phospho-D-gluconate + NAD+ <=> D-Ribulose 5-phosphate + CO2 + NADH + H+ (R10221, EC 1.1.1.343). Catalysed by 6-phosphogluconate dehydrogenase: gndA.
- beta-D-Glucose 6-phosphate <=> D-Glucono-1,5-lactone 6-phosphate. beta-D-Glucose 6-phosphate + NAD+ <=> D-Glucono-1,5-lactone 6-phosphate + NADH + H+ (R10907, EC 1.1.1.363). Catalysed by glucose-6-phosphate 1-dehydrogenase: zwf.
- Starch <=> D-Glucose 1-phosphate. Starch + Orthophosphate <=> Amylose + D-Glucose 1-phosphate (R02111, EC 2.4.1.1). Catalysed by glycogen phosphorylase: glgP (WJM97_04115); 4-alpha-glucanotransferase: malQ (WJM97_12595).
- Starch <=> Maltose + Dextrin. Starch <=> Dextrin + Maltose (R02112, EC 3.2.1.1). Catalysed by alpha-amylase: WJM97_18960.
- Maltodextrin <=> Maltose. Maltodextrin + H2O <=> Maltose (R11262, EC 3.2.1.1). Catalysed by alpha-amylase: WJM97_18960.
- Succinate <=> Fumarate. Quinone + Succinate <=> Hydroquinone + Fumarate (R02164, EC 1.3.5.1). Catalysed by succinate dehydrogenase flavoprotein subunit: WJM97_21230; succinate dehydrogenase iron-sulfur subunit: WJM97_01405.
- L-Threonine <=> 2-Oxobutanoate. L-Threonine <=> 2-Oxobutanoate + Ammonia (R00996, EC 4.3.1.19). Catalysed by threonine dehydratase: ilvA.
- (2'S)-Deoxymyxol 2'-alpha-L-fucoside <=> (3R,2'S)-Myxol 2'-alpha-L-fucoside (R07556, EC 1.14.13.-). Catalysed by beta-carotene hydroxylase: crtR.
- Geranyl diphosphate <=> all-trans-Nonaprenyl diphosphate. Geranyl diphosphate + 7 Isopentenyl diphosphate <=> all-trans-Nonaprenyl diphosphate + 7 Diphosphate (R09250, EC 2.5.1.84). Catalysed by all-trans-nonaprenyl-diphosphate synthase: sds.
- Links Echinenone and 3'-Hydroxyechinenone. Echinenone + 2 Reduced ferredoxin + H+ + Oxygen <=> 3'-Hydroxyechinenone + 2 Oxidized ferredoxin + H2O (R07561, EC 1.14.13.-). Catalysed by beta-carotene hydroxylase: crtR.
- Aminofructose 6-phosphate <=> Iminoerythrose 4-phosphate. Aminofructose 6-phosphate + D-Ribose 5-phosphate <=> Iminoerythrose 4-phosphate + Sedoheptulose 7-phosphate (R06590, EC 2.2.1.1). Catalysed by transketolase: tkt.
- AMP <=> ADP. ATP + AMP <=> 2 ADP (R00127, EC 2.7.4.3). Catalysed by adenylate kinase: WJM97_03260.
- IMP <=> 1-(5'-Phosphoribosyl)-5-formamido-4-imidazolecarboxamide. IMP + H2O <=> 1-(5'-Phosphoribosyl)-5-formamido-4-imidazolecarboxamide (R01127, EC 3.5.4.10). Catalysed by phosphoribosylaminoimidazolecarboxamide formyltransferase / IMP cyclohydrolase: purH (WJM97_19110).
- Xanthosine 5'-phosphate <=> Xanthosine. Xanthosine 5'-phosphate + H2O <=> Xanthosine + Orthophosphate (R02719, EC 3.1.3.5). Catalysed by 5'/3'-nucleotidase: surE (WJM97_03475), surE (WJM97_18550).
- Sulfate <=> Adenylyl sulfate. ATP + Sulfate <=> Diphosphate + Adenylyl sulfate (R00529, EC 2.7.7.4). Catalysed by sulfate adenylyltransferase: sat (WJM97_07770).
- Ethanol <=> Acetaldehyde. Ethanol + NADP+ <=> Acetaldehyde + NADPH + H+ (R00746, EC 1.1.1.2). Catalysed by alcohol/geraniol dehydrogenase (NADP+): WJM97_03115.
- 5-Phosphoribosylamine <=> 5-Phospho-alpha-D-ribose 1-diphosphate. 5-Phosphoribosylamine + Diphosphate + L-Glutamate <=> L-Glutamine + 5-Phospho-alpha-D-ribose 1-diphosphate + H2O (R01072, EC 2.4.2.14). Catalysed by amidophosphoribosyltransferase: purF (WJM97_04085).
- N-Acetylornithine <=> N-Acetyl-L-glutamate 5-semialdehyde. N-Acetylornithine + 2-Oxoglutarate <=> N-Acetyl-L-glutamate 5-semialdehyde + L-Glutamate (R02283, EC 2.6.1.11). Catalysed by acetylornithine/N-succinyldiaminopimelate aminotransferase: WJM97_14225.
- 5-Phosphoribosylamine <=> 5'-Phosphoribosylglycinamide. ATP + 5-Phosphoribosylamine + Glycine <=> ADP + Orthophosphate + 5'-Phosphoribosylglycinamide (R04144, EC 6.3.4.13). Catalysed by phosphoribosylamine---glycine ligase: purD (WJM97_16680).
- 5'-Phosphoribosylglycinamide <=> 5'-Phosphoribosyl-N-formylglycinamide. 10-Formyltetrahydrofolate + 5'-Phosphoribosylglycinamide <=> Tetrahydrofolate + 5'-Phosphoribosyl-N-formylglycinamide (R04325, EC 2.1.2.2). Catalysed by phosphoribosylglycinamide formyltransferase 1: purN (WJM97_18140).
- 5'-Phosphoribosyl-N-formylglycinamide <=> 2-(Formamido)-N1-(5'-phosphoribosyl)acetamidine. ATP + 5'-Phosphoribosyl-N-formylglycinamide + L-Glutamine + H2O <=> ADP + Orthophosphate + 2-(Formamido)-N1-(5'-phosphoribosyl)acetamidine + L-Glutamate (R04463, EC 6.3.5.3). Catalysed by phosphoribosylformylglycinamidine synthase subunit PurS: purS (WJM97_13675); phosphoribosylformylglycinamidine synthase subunit PurQ / glutaminase: purQ; phosphoribosylformylglycinamidine synthase subunit PurL: purL (WJM97_04090).
- 2-(Formamido)-N1-(5'-phosphoribosyl)acetamidine <=> Aminoimidazole ribotide. ATP + 2-(Formamido)-N1-(5'-phosphoribosyl)acetamidine <=> ADP + Orthophosphate + Aminoimidazole ribotide (R04208, EC 6.3.3.1). Catalysed by phosphoribosylformylglycinamidine cyclo-ligase: purM (WJM97_17760).
- 5-Carboxyamino-1-(5-phospho-D-ribosyl)imidazole <=> 1-(5-Phospho-D-ribosyl)-5-amino-4-imidazolecarboxylate (R07405, EC 5.4.99.18). Catalysed by 5-(carboxyamino)imidazole ribonucleotide mutase: purE (WJM97_20395).
- 1-(5-Phospho-D-ribosyl)-5-amino-4-imidazolecarboxylate <=> 1-(5'-Phosphoribosyl)-5-amino-4-(N-succinocarboxamide)-imidazole. ATP + 1-(5-Phospho-D-ribosyl)-5-amino-4-imidazolecarboxylate + L-Aspartate <=> ADP + Orthophosphate + 1-(5'-Phosphoribosyl)-5-amino-4-(N-succinocarboxamide)-imidazole (R04591, EC 6.3.2.6). Catalysed by phosphoribosylaminoimidazole-succinocarboxamide synthase: purC (WJM97_10040).
- 1-(5'-Phosphoribosyl)-5-amino-4-(N-succinocarboxamide)-imidazole <=> 1-(5'-Phosphoribosyl)-5-amino-4-imidazolecarboxamide. 1-(5'-Phosphoribosyl)-5-amino-4-(N-succinocarboxamide)-imidazole <=> Fumarate + 1-(5'-Phosphoribosyl)-5-amino-4-imidazolecarboxamide (R04559, EC 4.3.2.2). Catalysed by adenylosuccinate lyase: purB (WJM97_09360).
- 1-(5'-Phosphoribosyl)-5-amino-4-imidazolecarboxamide <=> 1-(5'-Phosphoribosyl)-5-formamido-4-imidazolecarboxamide. 10-Formyltetrahydrofolate + 1-(5'-Phosphoribosyl)-5-amino-4-imidazolecarboxamide <=> Tetrahydrofolate + 1-(5'-Phosphoribosyl)-5-formamido-4-imidazolecarboxamide (R04560, EC 2.1.2.3). Catalysed by phosphoribosylaminoimidazolecarboxamide formyltransferase / IMP cyclohydrolase: purH.
- Chlorophyllide <=> Protochlorophyllide. Chlorophyllide + Oxidized ferredoxin + 2 ADP + 2 Orthophosphate <=> Protochlorophyllide + Reduced ferredoxin + 2 ATP + 2 H2O (R06282, EC 1.3.7.7). Catalysed by light-independent protochlorophyllide reductase subunit L: bchL (WJM97_03540); light-independent protochlorophyllide reductase subunit N: WJM97_03530; light-independent protochlorophyllide reductase subunit B: bchB (WJM97_20905).
- Chlorophyllide <=> Chlorophyll a. Chlorophyllide + Phytyl diphosphate <=> Chlorophyll a + Diphosphate (R06284, EC 2.5.1.62). Catalysed by chlorophyll/bacteriochlorophyll a synthase: chlG (WJM97_04245).
- Chlorophyllide b <=> Chlorophyll b. Chlorophyllide b + Phytyl diphosphate <=> Chlorophyll b + Diphosphate (R09067, EC 2.5.1.62). Catalysed by chlorophyll/bacteriochlorophyll a synthase: chlG.
- Bacteriochlorophyllide a <=> Geranylgeranyl bacteriochlorophyllide a. Geranylgeranyl diphosphate + Bacteriochlorophyllide a <=> Geranylgeranyl bacteriochlorophyllide a + Diphosphate (R11514, EC 2.5.1.133). Catalysed by chlorophyll/bacteriochlorophyll a synthase: chlG.
- Bacteriochlorophyll a <=> Geranylgeranyl bacteriochlorophyllide a. Bacteriochlorophyll a + 3 NADP+ <=> Geranylgeranyl bacteriochlorophyllide a + 3 NADPH + 3 H+ (R11226, EC 1.3.1.111). Catalysed by geranylgeranyl diphosphate/geranylgeranyl-bacteriochlorophyllide a reductase: chlP.
- Prephytoene diphosphate <=> all-trans-Phytoene + Diphosphate (R07270, EC 2.5.1.32). Catalysed by 15-cis-phytoene synthase: crtB.
- Enzyme N6-(dihydrolipoyl)lysine + NAD+ <=> Enzyme N6-(lipoyl)lysine + NADH + H+ (R07618, EC 1.8.1.4). Catalysed by dihydrolipoyl dehydrogenase: lpdA.

[Other genes on the map]
- plsX (WJM97_06830): phosphate acyltransferase [K03621; EC 2.3.1.274]

[Modules complete in this genome]
- Lysine biosynthesis, DAP aminotransferase pathway, aspartate => lysine (M00527)
- Cysteine biosynthesis, serine => cysteine (M00021)
- Tryptophan biosynthesis, chorismate => tryptophan (M00023)
- C10-C20 isoprenoid biosynthesis, bacteria (M00364)
- Heme biosynthesis, plants and bacteria, glutamate => heme (M00121)
- C5 isoprenoid biosynthesis, non-mevalonate pathway (M00096)
- Leucine biosynthesis, 2-oxoisovalerate => 2-oxoisocaproate (M00432)
- dTDP-L-Rha biosynthesis, Glc-1P => dTDP-L-Rha (M00793)
- Phylloquinone biosynthesis, chorismate (+ phytyl-PP) => phylloquinol (M00932)
- Ornithine-ammonia cycle (M00978)
- Zeaxanthin biosynthesis, lycopene => beta-carotene => zeaxanthin (M01045)
